KB1 (AGStecher/OMM12-Resource): L-lysine biosynthesis III
Organism: Enterococcus faecalis
6 reactions and 5 genes.

1. meso-2,6-diaminoheptanedioate carboxy-lyase (L-lysine-forming), EC 4.1.1.20
   H+ + meso-2,6-Diaminopimelate → CO2 + L-Lysine  (cytosol)
   Genes: QQR12131_1

2. ATP:L-aspartate 4-phosphotransferase, EC 2.7.2.4
   ATP + L-Aspartate ⇌ ADP + 4-Phospho-L-aspartate  (cytosol)
   Genes: QQR11287_1

3. L-Aspartate-4-semialdehyde:NADP+ oxidoreductase (phosphorylating), EC 1.2.1.11
   Phosphate + NADP + L-Aspartate4-semialdehyde ⇌ H+ + NADPH + 4-Phospho-L-aspartate  (cytosol)
   Genes: QQR11915_1

4. L-Aspartate-4-semialdehyde hydro-lyase (adding pyruvate and cyclizing), EC 4.3.3.7, 4.2.1.52
   Pyruvate + L-Aspartate4-semialdehyde → H2O + H+ + (2S,4S)-4-Hydroxy-2,3,4,5-tetrahydrodipicolinate  (cytosol)
   Genes: QQR11916_1

5. 2,3,4,5-Tetrahydrodipicolinate:NAD+ oxidoreductase, EC 1.17.1.8, 1.3.1.26
   H+ + NADH + (2S,4S)-4-Hydroxy-2,3,4,5-tetrahydrodipicolinate → H2O + NAD + tetrahydrodipicolinate  (cytosol)
   Genes: QQR12179_1

6. 2,3,4,5-Tetrahydrodipicolinate:NADP+ oxidoreductase, EC 1.17.1.8, 1.3.1.26
   H+ + NADPH + (2S,4S)-4-Hydroxy-2,3,4,5-tetrahydrodipicolinate → H2O + NADP + tetrahydrodipicolinate  (cytosol)
   Genes: QQR12179_1